Beta-alanine metabolism in Cutibacterium acnes HL083PA2
Subsystem of AGORA2 Cutibacterium acnes HL083PA2, a genome-scale metabolic model of Cutibacterium acnes HL083PA2, version 2.01. It holds 6 reactions and 8 genes.

1. Aminobutyraldehyde Dehydrogenase (ABUTD), EC 1.2.1.-, 1.2.1.19, 1.2.1.3
   4-Aminobutanal + H2O + NAD+ -> 4-Aminobutanoate + 2 H+ + NADH  (cytosol)
   Genes: WP_002516030.1 or (WP_002517116.1 or HMPREF9586_RS06615)

2. 4-Aminobutyraldehyde:nad[c]+ oxidoreductase (ABUTR), EC 1.2.1.3
   4-Aminobutanal + H2O + NADP+ <-> 4-Aminobutanoate + 2 H+ + NADPH  (cytosol)
   Genes: WP_002516030.1

3. beta-Alanyl-CoA cmmonia-lyase (BACOAAL)
   beta-Alanyl-CoA <-> H+ + Ammonium + acryloyl-CoA(4-)  (cytosol)
   Genes: WP_002519413.1 or HMPREF9586_RS01815

4. Beta-Aminopropion Aldehyde:NAD+ Oxidoreductase (BAMPPALDOX)
   beta-Aminopropion aldehyde + H2O + NAD+ -> beta-alanine + 2 H+ + NADH  (cytosol)
   Genes: WP_002516030.1

5. N-(D-1-carboxyethyl)-beta-alanine:NAD+ oxidoreductase(beta-alanine-forming) (CEBALAOR)
   beta-Alanopine + H2O + NAD+ <-> beta-alanine + H+ + NADH + Pyruvate  (cytosol)
   Genes: HMPREF9586_RS01230

6. N-Acetyl-beta-alanine amidohydrolase (NABALAAH)
   H2O + N-Acetyl-beta-alanine <-> Acetate + beta-alanine  (cytosol)
   Genes: HMPREF9586_RS05855 or WP_002516723.1

Genes: WP_002516030.1, WP_002517116.1, HMPREF9586_RS06615, WP_002519413.1, HMPREF9586_RS01815, HMPREF9586_RS01230, HMPREF9586_RS05855, WP_002516723.1